One subsystem of gapseq_com (YunliEricHsieh/IMIC), a genome-scale metabolic model of an organism or community that the file does not name: 8 reactions and 8 genes.
The model file names no subsystems; reactions are grouped by the subsystem or pathway that their identifiers have in BiGG, VMH, KEGG or MetaCyc, so a group may be only a fragment of its pathway.

1. Glycerol:NAD+ oxidoreductase
   NAD-c0 + Glycerol-c0 → H+-c0 + NADH-c0 + D-Glyceraldehyde-c0  (c 8)
   Genes: HLX50_08095

2. Glycerol:NAD+ oxidoreductase
   H+-c0 + NADH-c0 + D-Glyceraldehyde-c0 → NAD-c0 + Glycerol-c0  (c 8)
   Genes: HLX50_08055

3. Glycerol:NADP+ oxidoreductase
   NADP-c0 + Glycerol-c0 → H+-c0 + D-Glyceraldehyde-c0 + NADPH-c0  (c 8)

4. Glycerol:NADP+ oxidoreductase
   H+-c0 + D-Glyceraldehyde-c0 + NADPH-c0 → NADP-c0 + Glycerol-c0  (c 8)
   Genes: HLX50_08055

5. Propane-1,2-diol:NAD+ 1-oxidoreductase
   1,2-Propanediol-c0 + NADP-c0 → H+-c0 + Lactaldehyde-c0 + NADPH-c0  (c 8)
   Genes: HLX50_17880

6. Propane-1,2-diol:NAD+ 1-oxidoreductase
   H+-c0 + Lactaldehyde-c0 + NADPH-c0 → 1,2-Propanediol-c0 + NADP-c0  (c 8)
   Genes: HLX50_10720

7. Propane-1,2-diol:NAD+ 1-oxidoreductase
   (S)-Propane-1,2-diol-c0 + NADP-c0 → H+-c0 + L-Lactaldehyde-c0 + NADPH-c0  (c 8)
   Genes: HLX50_04910

8. Propane-1,2-diol:NAD+ 1-oxidoreductase
   H+-c0 + L-Lactaldehyde-c0 + NADPH-c0 → (S)-Propane-1,2-diol-c0 + NADP-c0  (c 8)
   Genes: HLX50_04975 or HLX50_10565 or HLX50_15330

Subsystem: L-arabinose degradation II